One subsystem of AGORA2 Pseudomonas stutzeri DSM 4166, a genome-scale metabolic model of Pseudomonas stutzeri DSM 4166, version 2.01: 12 reactions and 27 genes.
Reactions are grouped by the subsystem they have in other AGORA2 strains.

1. Formate Dehydrogenase, EC 1.2.1.2
   Formate + NAD+ -> CO2 + NADH  (cytoplasm)
   Genes: g.3863.peg.1191 or g.3863.peg.3633 or g.3863.peg.1461 or g.3863.peg.1213 or g.3863.peg.1074 or g.3863.peg.1145 or g.3863.peg.1550 or g.3863.peg.1428 or g.3863.peg.1355 or g.3863.peg.3897 or g.3863.peg.1066

2. Glycoaldehyde:CO2 ligase, EC 4.1.1.40
   CO2 + glycolaldehyde -> H+ + 3-hydroxypyruvate  (cytoplasm)
   Genes: g.3863.peg.2598 or g.3863.peg.4192 or g.3863.peg.931

3. hydroxypyruvate isomerase, EC 5.3.1.22
   3-hydroxypyruvate <-> 2-Hydroxy-3-oxopropanoate  (cytoplasm)
   Genes: g.3863.peg.2056 or g.3863.peg.2445

4. tartronate semialdehyde reductase irreversible
   2-Hydroxy-3-oxopropanoate + H+ + NADH -> D-glycerate + NAD+  (cytoplasm)
   Genes: g.3863.peg.2520 or g.3863.peg.2317 or g.3863.peg.2317 or g.3863.peg.2520

5. tartronate semialdehyde reductase, NADP, EC 1.1.1.60
   2-Hydroxy-3-oxopropanoate + H+ + NADPH <-> D-glycerate + NADP+  (cytoplasm)
   Genes: g.3863.peg.2317 or g.3863.peg.2520 or g.3863.peg.2520 or g.3863.peg.2317

6. Glyoxylate synthase, reversible, EC 2.3.3.9
   CoA + H+ + L-malate <-> Acetyl-CoA + glyoxylate + H2O  (cytoplasm)
   Genes: 996285.3.4034_45.peg or 996285.3.495_45.peg

7. glyoxalate carboligase, EC 4.1.1.47
   2 glyoxylate + H+ -> 2-Hydroxy-3-oxopropanoate + CO2  (cytoplasm)
   Genes: g.3863.peg.2820

8. Glyoxylate Oxidase
   glyoxylate + H2O + NAD+ -> 2 H+ + NADH + oxalate(2-)  (cytoplasm)
   Genes: g.3863.peg.3552 or g.3863.peg.1025 or g.3863.peg.3433

9. Phosphoglycolate Phosphatase, EC 3.1.3.18
   2-phosphonatoglycolate(3-) + H2O -> glycolate + phosphate  (cytoplasm)
   Genes: g.3863.peg.4091

10. Glycolate oxidase, EC 1.1.3.15
   glycolate + Ubiquinone-8 -> glyoxylate + Ubiquinol-8  (cytoplasm)
   Genes: g.3863.peg.3445 and unknown gene and g.3863.peg.3778

11. Glycolate oxidase, EC 1.1.3.15
   glycolate + Menaquinone 8 -> glyoxylate + Menaquinol 8  (cytoplasm)
   Genes: g.3863.peg.3778 and g.3863.peg.3445 and unknown gene

12. Glycolate oxidase, EC 1.1.3.15
   2-Demethylmenaquinone 8 + glycolate -> 2-Demethylmenaquinol 8 + glyoxylate  (cytoplasm)
   Genes: unknown gene and g.3863.peg.3445 and g.3863.peg.3778

Genes: g.3863.peg.1191, g.3863.peg.3633, g.3863.peg.1461, g.3863.peg.1213, g.3863.peg.1074, g.3863.peg.1145, g.3863.peg.1550, g.3863.peg.1428, g.3863.peg.1355, g.3863.peg.3897, g.3863.peg.1066, g.3863.peg.2598, g.3863.peg.4192, g.3863.peg.931, g.3863.peg.2820, g.3863.peg.3552, g.3863.peg.1025, g.3863.peg.3433, 996285.3.4034_45.peg, 996285.3.495_45.peg, g.3863.peg.3445, g.3863.peg.3778, g.3863.peg.2056, g.3863.peg.2445, g.3863.peg.4091, g.3863.peg.2520, g.3863.peg.2317

Subsystem: Glyoxylate and dicarboxylate metabolism